Cobra5gb1_test_2_1_04_06 (yanfenfu/model_5G): CMP-3-deoxy-D-manno-octulosonate biosynthesis
Organism: an organism or community that the file does not name
4 reactions and 4 genes.

1. arabinose-5-phosphate isomerase (A5PISO), EC 5.3.1.13
   D-ribulose 5-phosphate → D-arabinose 5-phosphate  (cytoplasm)
   Genes: METBU_RS0112180

2. 2-dehydro-3-deoxyphosphooctonate aldolase (KDOPS), EC 2.5.1.55
   H2O + phosphoenolpyruvate + D-arabinose 5-phosphate → phosphate + 3-deoxy-D-manno-octulosonate 8-phosphate  (cytoplasm)
   Genes: METBU_RS0102015

3. 3-deoxy-manno-octulosonate-8-phosphatase (KDOPP), EC 3.1.3.45
   H2O + 3-deoxy-D-manno-octulosonate 8-phosphate → phosphate + 3-deoxy-D-manno-octulosonate  (cytoplasm)
   Genes: METBU_RS0112175

4. 3-deoxy-manno-octulosonate cytidylyltransferase (KDOCT2), EC 2.7.7.38
   CTP + 3-deoxy-D-manno-octulosonate → diphosphate + CMP-3-deoxy-D-manno-octulosonate  (cytoplasm)
   Genes: METBU_RS0103525